# Fatty acid metabolism - Brucella vulpis
KEGG pathway bvl01212
Organism: Brucella vulpis (Prokaryotes > Bacteria > Alphaproteobacteria > Brucella)
Derived from the reference map by orthology, which does not show that the pathway is active here.
Class: Pathway map

Fatty acid biosynthesis, elongation (module M00083, complete in this genome)
1) Acetyl-[acyl-carrier protein] + Malonyl-[acyl-carrier protein] => Acetoacetyl-[acp]. Acetyl-[acyl-carrier protein] + Malonyl-[acyl-carrier protein] <=> Acetoacetyl-[acp] + CO2 + Acyl-carrier protein (R04355, EC 2.3.1.179, 2.3.1.41). Catalysed by 3-oxoacyl-[acyl-carrier-protein] synthase I: BF3285c1_0859; 3-oxoacyl-[acyl-carrier-protein] synthase II: BF3285c1_1353, BF3285c1_1644, BF3285c1_1645.
2) Acetoacetyl-[acp] => (3R)-3-Hydroxybutanoyl-[acyl-carrier protein]. (3R)-3-Hydroxybutanoyl-[acyl-carrier protein] + NADP+ <=> Acetoacetyl-[acp] + NADPH + H+ (R04533, EC 1.1.1.100). Catalysed by 3-oxoacyl-[acyl-carrier protein] reductase: BF3285c1_1351, BF3285c2_0311, BF3285c2_0542, BF3285c2_0766.
3) (3R)-3-Hydroxybutanoyl-[acyl-carrier protein] => But-2-enoyl-[acyl-carrier protein]. (3R)-3-Hydroxybutanoyl-[acyl-carrier protein] <=> But-2-enoyl-[acyl-carrier protein] + H2O (R04428, EC 4.2.1.59). Catalysed by 3-hydroxyacyl-[acyl-carrier protein] dehydratase / trans-2-decenoyl-[acyl-carrier protein] isomerase: fabA (BF3285c1_0860); 3-hydroxyacyl-[acyl-carrier-protein] dehydratase: fabZ (BF3285c1_1964).
4) But-2-enoyl-[acyl-carrier protein] => Butyryl-[acp]. Butyryl-[acp] + NAD+ <=> But-2-enoyl-[acyl-carrier protein] + NADH + H+ (R04429, EC 1.3.1.9). Catalysed by enoyl-[acyl-carrier protein] reductase I: BF3285c1_0858, BF3285c1_1312. Alternatively: Butyryl-[acp] + NADP+ <=> But-2-enoyl-[acyl-carrier protein] + NADPH + H+ (R04430, EC 1.3.1.10). Catalysed by enoyl-[acyl-carrier protein] reductase I: BF3285c1_0858, BF3285c1_1312.
5) Butyryl-[acp] + Malonyl-[acyl-carrier protein] => 3-Oxohexanoyl-[acp]. Butyryl-[acp] + Malonyl-[acyl-carrier protein] <=> 3-Oxohexanoyl-[acp] + CO2 + Acyl-carrier protein (R04952, EC 2.3.1.179, 2.3.1.41). Catalysed by 3-oxoacyl-[acyl-carrier-protein] synthase I: BF3285c1_0859; 3-oxoacyl-[acyl-carrier-protein] synthase II: BF3285c1_1353, BF3285c1_1644, BF3285c1_1645.
6) 3-Oxohexanoyl-[acp] => (3R)-3-Hydroxyhexanoyl-[acyl-carrier protein]. (3R)-3-Hydroxyhexanoyl-[acyl-carrier protein] + NADP+ <=> 3-Oxohexanoyl-[acp] + NADPH + H+ (R04953, EC 1.1.1.100). Catalysed by 3-oxoacyl-[acyl-carrier protein] reductase: BF3285c1_1351, BF3285c2_0311, BF3285c2_0542, BF3285c2_0766.
7) (3R)-3-Hydroxyhexanoyl-[acyl-carrier protein] => trans-Hex-2-enoyl-[acp]. (3R)-3-Hydroxyhexanoyl-[acyl-carrier protein] <=> trans-Hex-2-enoyl-[acp] + H2O (R04954, EC 4.2.1.59). Catalysed by 3-hydroxyacyl-[acyl-carrier protein] dehydratase / trans-2-decenoyl-[acyl-carrier protein] isomerase: fabA; 3-hydroxyacyl-[acyl-carrier-protein] dehydratase: fabZ.
8) trans-Hex-2-enoyl-[acp] => Hexanoyl-[acp]. Hexanoyl-[acp] + NAD+ <=> trans-Hex-2-enoyl-[acp] + NADH + H+ (R04955, EC 1.3.1.9). Catalysed by enoyl-[acyl-carrier protein] reductase I: BF3285c1_0858, BF3285c1_1312. Alternatively: Hexanoyl-[acp] + NADP+ <=> trans-Hex-2-enoyl-[acp] + NADPH + H+ (R04956, EC 1.3.1.10). Catalysed by enoyl-[acyl-carrier protein] reductase I: BF3285c1_0858, BF3285c1_1312.
9) Hexanoyl-[acp] + Malonyl-[acyl-carrier protein] => 3-Oxooctanoyl-[acp]. Hexanoyl-[acp] + Malonyl-[acyl-carrier protein] <=> 3-Oxooctanoyl-[acp] + CO2 + Acyl-carrier protein (R04957, EC 2.3.1.179, 2.3.1.41). Catalysed by 3-oxoacyl-[acyl-carrier-protein] synthase I: BF3285c1_0859; 3-oxoacyl-[acyl-carrier-protein] synthase II: BF3285c1_1353, BF3285c1_1644, BF3285c1_1645.
10) 3-Oxooctanoyl-[acp] => (3R)-3-Hydroxyoctanoyl-[acyl-carrier protein]. (3R)-3-Hydroxyoctanoyl-[acyl-carrier protein] + NADP+ <=> 3-Oxooctanoyl-[acp] + NADPH + H+ (R04536, EC 1.1.1.100). Catalysed by 3-oxoacyl-[acyl-carrier protein] reductase: BF3285c1_1351, BF3285c2_0311, BF3285c2_0542, BF3285c2_0766.
11) (3R)-3-Hydroxyoctanoyl-[acyl-carrier protein] => trans-Oct-2-enoyl-[acp]. (3R)-3-Hydroxyoctanoyl-[acyl-carrier protein] <=> trans-Oct-2-enoyl-[acp] + H2O (R04537, EC 4.2.1.59). Catalysed by 3-hydroxyacyl-[acyl-carrier protein] dehydratase / trans-2-decenoyl-[acyl-carrier protein] isomerase: fabA; 3-hydroxyacyl-[acyl-carrier-protein] dehydratase: fabZ.
12) trans-Oct-2-enoyl-[acp] => Octanoyl-[acp]. Octanoyl-[acp] + NAD+ <=> trans-Oct-2-enoyl-[acp] + NADH + H+ (R04958, EC 1.3.1.9). Catalysed by enoyl-[acyl-carrier protein] reductase I: BF3285c1_0858, BF3285c1_1312. Alternatively: Octanoyl-[acp] + NADP+ <=> trans-Oct-2-enoyl-[acp] + NADPH + H+ (R04959, EC 1.3.1.10). Catalysed by enoyl-[acyl-carrier protein] reductase I: BF3285c1_0858, BF3285c1_1312.
13) Octanoyl-[acp] + Malonyl-[acyl-carrier protein] => 3-Oxodecanoyl-[acp]. Octanoyl-[acp] + Malonyl-[acyl-carrier protein] <=> 3-Oxodecanoyl-[acp] + CO2 + Acyl-carrier protein (R04960, EC 2.3.1.179, 2.3.1.41). Catalysed by 3-oxoacyl-[acyl-carrier-protein] synthase I: BF3285c1_0859; 3-oxoacyl-[acyl-carrier-protein] synthase II: BF3285c1_1353, BF3285c1_1644, BF3285c1_1645.
14) 3-Oxodecanoyl-[acp] => (3R)-3-Hydroxydecanoyl-[acyl-carrier protein]. (3R)-3-Hydroxydecanoyl-[acyl-carrier protein] + NADP+ <=> 3-Oxodecanoyl-[acp] + NADPH (R04534, EC 1.1.1.100). Catalysed by 3-oxoacyl-[acyl-carrier protein] reductase: BF3285c1_1351, BF3285c2_0311, BF3285c2_0542, BF3285c2_0766.
15) (3R)-3-Hydroxydecanoyl-[acyl-carrier protein] => trans-Dec-2-enoyl-[acp]. (3R)-3-Hydroxydecanoyl-[acyl-carrier protein] <=> trans-Dec-2-enoyl-[acp] + H2O (R04535, EC 4.2.1.59). Catalysed by 3-hydroxyacyl-[acyl-carrier protein] dehydratase / trans-2-decenoyl-[acyl-carrier protein] isomerase: fabA; 3-hydroxyacyl-[acyl-carrier-protein] dehydratase: fabZ.
16) trans-Dec-2-enoyl-[acp] => Decanoyl-[acp]. Decanoyl-[acp] + NAD+ <=> trans-Dec-2-enoyl-[acp] + NADH + H+ (R04961, EC 1.3.1.9). Catalysed by enoyl-[acyl-carrier protein] reductase I: BF3285c1_0858, BF3285c1_1312. Alternatively: Decanoyl-[acp] + NADP+ <=> trans-Dec-2-enoyl-[acp] + NADPH + H+ (R04962, EC 1.3.1.10). Catalysed by enoyl-[acyl-carrier protein] reductase I: BF3285c1_0858, BF3285c1_1312.
17) Decanoyl-[acp] + Malonyl-[acyl-carrier protein] => 3-Oxododecanoyl-[acp]. Decanoyl-[acp] + Malonyl-[acyl-carrier protein] <=> 3-Oxododecanoyl-[acp] + CO2 + Acyl-carrier protein (R04963, EC 2.3.1.179, 2.3.1.41). Catalysed by 3-oxoacyl-[acyl-carrier-protein] synthase I: BF3285c1_0859; 3-oxoacyl-[acyl-carrier-protein] synthase II: BF3285c1_1353, BF3285c1_1644, BF3285c1_1645.
18) 3-Oxododecanoyl-[acp] => (3R)-3-Hydroxydodecanoyl-[acyl-carrier protein]. (3R)-3-Hydroxydodecanoyl-[acyl-carrier protein] + NADP+ <=> 3-Oxododecanoyl-[acp] + NADPH + H+ (R04964, EC 1.1.1.100). Catalysed by 3-oxoacyl-[acyl-carrier protein] reductase: BF3285c1_1351, BF3285c2_0311, BF3285c2_0542, BF3285c2_0766.
19) (3R)-3-Hydroxydodecanoyl-[acyl-carrier protein] => trans-Dodec-2-enoyl-[acp]. (3R)-3-Hydroxydodecanoyl-[acyl-carrier protein] <=> trans-Dodec-2-enoyl-[acp] + H2O (R04965, EC 4.2.1.59). Catalysed by 3-hydroxyacyl-[acyl-carrier protein] dehydratase / trans-2-decenoyl-[acyl-carrier protein] isomerase: fabA; 3-hydroxyacyl-[acyl-carrier-protein] dehydratase: fabZ.
20) trans-Dodec-2-enoyl-[acp] => Dodecanoyl-[acyl-carrier protein]. Dodecanoyl-[acyl-carrier protein] + NAD+ <=> trans-Dodec-2-enoyl-[acp] + NADH + H+ (R04724, EC 1.3.1.9). Catalysed by enoyl-[acyl-carrier protein] reductase I: BF3285c1_0858, BF3285c1_1312. Alternatively: Dodecanoyl-[acyl-carrier protein] + NADP+ <=> trans-Dodec-2-enoyl-[acp] + NADPH + H+ (R04725, EC 1.3.1.10). Catalysed by enoyl-[acyl-carrier protein] reductase I: BF3285c1_0858, BF3285c1_1312.
21) Dodecanoyl-[acyl-carrier protein] + Malonyl-[acyl-carrier protein] => 3-Oxotetradecanoyl-[acp]. Dodecanoyl-[acyl-carrier protein] + Malonyl-[acyl-carrier protein] <=> 3-Oxotetradecanoyl-[acp] + CO2 + Acyl-carrier protein (R04726, EC 2.3.1.179, 2.3.1.41). Catalysed by 3-oxoacyl-[acyl-carrier-protein] synthase I: BF3285c1_0859; 3-oxoacyl-[acyl-carrier-protein] synthase II: BF3285c1_1353, BF3285c1_1644, BF3285c1_1645.
22) 3-Oxotetradecanoyl-[acp] => (3R)-3-Hydroxytetradecanoyl-[acyl-carrier protein]. (3R)-3-Hydroxytetradecanoyl-[acyl-carrier protein] + NADP+ <=> 3-Oxotetradecanoyl-[acp] + NADPH + H+ (R04566, EC 1.1.1.100). Catalysed by 3-oxoacyl-[acyl-carrier protein] reductase: BF3285c1_1351, BF3285c2_0311, BF3285c2_0542, BF3285c2_0766.
23) (3R)-3-Hydroxytetradecanoyl-[acyl-carrier protein] => trans-Tetradec-2-enoyl-[acp]. (3R)-3-Hydroxytetradecanoyl-[acyl-carrier protein] <=> trans-Tetradec-2-enoyl-[acp] + H2O (R04568, EC 4.2.1.59). Catalysed by 3-hydroxyacyl-[acyl-carrier protein] dehydratase / trans-2-decenoyl-[acyl-carrier protein] isomerase: fabA; 3-hydroxyacyl-[acyl-carrier-protein] dehydratase: fabZ.
24) trans-Tetradec-2-enoyl-[acp] => Tetradecanoyl-[acp]. Tetradecanoyl-[acp] + NAD+ <=> trans-Tetradec-2-enoyl-[acp] + NADH + H+ (R04966, EC 1.3.1.9). Catalysed by enoyl-[acyl-carrier protein] reductase I: BF3285c1_0858, BF3285c1_1312. Alternatively: Tetradecanoyl-[acp] + NADP+ <=> trans-Tetradec-2-enoyl-[acp] + NADPH + H+ (R04967, EC 1.3.1.10). Catalysed by enoyl-[acyl-carrier protein] reductase I: BF3285c1_0858, BF3285c1_1312.
25) Tetradecanoyl-[acp] + Malonyl-[acyl-carrier protein] => 3-Oxohexadecanoyl-[acp]. Tetradecanoyl-[acp] + Malonyl-[acyl-carrier protein] <=> 3-Oxohexadecanoyl-[acp] + CO2 + Acyl-carrier protein (R04968, EC 2.3.1.179, 2.3.1.41). Catalysed by 3-oxoacyl-[acyl-carrier-protein] synthase I: BF3285c1_0859; 3-oxoacyl-[acyl-carrier-protein] synthase II: BF3285c1_1353, BF3285c1_1644, BF3285c1_1645.
26) 3-Oxohexadecanoyl-[acp] => (3R)-3-Hydroxypalmitoyl-[acyl-carrier protein]. (3R)-3-Hydroxypalmitoyl-[acyl-carrier protein] + NADP+ <=> 3-Oxohexadecanoyl-[acp] + NADPH + H+ (R04543, EC 1.1.1.100). Catalysed by 3-oxoacyl-[acyl-carrier protein] reductase: BF3285c1_1351, BF3285c2_0311, BF3285c2_0542, BF3285c2_0766.
27) (3R)-3-Hydroxypalmitoyl-[acyl-carrier protein] => trans-Hexadec-2-enoyl-[acp]. (3R)-3-Hydroxypalmitoyl-[acyl-carrier protein] <=> trans-Hexadec-2-enoyl-[acp] + H2O (R04544, EC 4.2.1.59). Catalysed by 3-hydroxyacyl-[acyl-carrier protein] dehydratase / trans-2-decenoyl-[acyl-carrier protein] isomerase: fabA; 3-hydroxyacyl-[acyl-carrier-protein] dehydratase: fabZ.
28) trans-Hexadec-2-enoyl-[acp] => Hexadecanoyl-[acp]. Hexadecanoyl-[acp] + NAD+ <=> trans-Hexadec-2-enoyl-[acp] + NADH + H+ (R04969, EC 1.3.1.9). Catalysed by enoyl-[acyl-carrier protein] reductase I: BF3285c1_0858, BF3285c1_1312. Alternatively: Hexadecanoyl-[acp] + NADP+ <=> trans-Hexadec-2-enoyl-[acp] + NADPH + H+ (R04970, EC 1.3.1.10). Catalysed by enoyl-[acyl-carrier protein] reductase I: BF3285c1_0858, BF3285c1_1312.

Fatty acid biosynthesis, initiation (module M00082, complete in this genome)
1) Acetyl-CoA => Malonyl-CoA. ATP + Acetyl-CoA + HCO3- <=> ADP + Orthophosphate + Malonyl-CoA (R00742, EC 6.4.1.2). Catalysed by acetyl-CoA carboxylase, biotin carboxylase subunit: BF3285c1_1697; acetyl-CoA carboxylase carboxyl transferase subunit alpha: accA (BF3285c1_0720); acetyl-CoA carboxylase carboxyl transferase subunit beta: BF3285c1_0795; acetyl-CoA carboxylase biotin carboxyl carrier protein: accB (BF3285c1_1698).
2) Malonyl-CoA => Malonyl-[acyl-carrier protein]. Malonyl-CoA + Acyl-carrier protein <=> CoA + Malonyl-[acyl-carrier protein] (R01626, EC 2.3.1.39). Catalysed by [acyl-carrier-protein] S-malonyltransferase: fabD (BF3285c1_1350).
3) From the substrate of step 1: Acetyl-CoA => Acetyl-[acyl-carrier protein]. Reaction R01624. No gene is listed for this step.
4) Acetyl-[acyl-carrier protein] + Malonyl-[acyl-carrier protein] => Acetoacetyl-[acp]. Reaction R04355 (BF3285c1_0859, BF3285c1_1353, BF3285c1_1644, BF3285c1_1645), as in step 1 of module M00083.
Alternative to steps 3-4: Acetyl-CoA + Malonyl-[acyl-carrier protein] => Acetoacetyl-[acp]. Acetyl-CoA + Malonyl-[acyl-carrier protein] <=> Acetoacetyl-[acp] + CoA + CO2 (R10707, EC 2.3.1.180). Catalysed by 3-oxoacyl-[acyl-carrier-protein] synthase III: BF3285c1_1561, BF3285c2_0041.

Further reactions
trans-Hexadec-2-enoyl-CoA <=> (S)-3-Hydroxyhexadecanoyl-CoA. (S)-3-Hydroxyhexadecanoyl-CoA <=> trans-Hexadec-2-enoyl-CoA + H2O (R04738, EC 4.2.1.17). Catalysed by enoyl-CoA hydratase: BF3285c1_0872, BF3285c2_0896; 3-hydroxyacyl-CoA dehydrogenase / enoyl-CoA hydratase / 3-hydroxybutyryl-CoA epimerase: BF3285c2_0333.
(S)-3-Hydroxyhexadecanoyl-CoA <=> 3-Oxopalmitoyl-CoA. (S)-3-Hydroxyhexadecanoyl-CoA + NAD+ <=> 3-Oxopalmitoyl-CoA + NADH + H+ (R04737, EC 1.1.1.35). Catalysed by 3-hydroxyacyl-CoA dehydrogenase / enoyl-CoA hydratase / 3-hydroxybutyryl-CoA epimerase: BF3285c2_0333.
trans-Tetradec-2-enoyl-CoA <=> (S)-3-Hydroxytetradecanoyl-CoA. (S)-3-Hydroxytetradecanoyl-CoA <=> trans-Tetradec-2-enoyl-CoA + H2O (R04740, EC 4.2.1.17). Catalysed by enoyl-CoA hydratase: BF3285c1_0872, BF3285c2_0896; 3-hydroxyacyl-CoA dehydrogenase / enoyl-CoA hydratase / 3-hydroxybutyryl-CoA epimerase: BF3285c2_0333.
(S)-3-Hydroxytetradecanoyl-CoA <=> 3-Oxotetradecanoyl-CoA. (S)-3-Hydroxytetradecanoyl-CoA + NAD+ <=> 3-Oxotetradecanoyl-CoA + NADH (R04739, EC 1.1.1.35). Catalysed by 3-hydroxyacyl-CoA dehydrogenase / enoyl-CoA hydratase / 3-hydroxybutyryl-CoA epimerase: BF3285c2_0333.
2-trans-Dodecenoyl-CoA <=> (S)-3-Hydroxydodecanoyl-CoA. (S)-3-Hydroxydodecanoyl-CoA <=> 2-trans-Dodecenoyl-CoA + H2O (R04170, EC 4.2.1.17). Catalysed by enoyl-CoA hydratase: BF3285c1_0872, BF3285c2_0896; 3-hydroxyacyl-CoA dehydrogenase / enoyl-CoA hydratase / 3-hydroxybutyryl-CoA epimerase: BF3285c2_0333.
(S)-3-Hydroxydodecanoyl-CoA <=> 3-Oxododecanoyl-CoA. (S)-3-Hydroxydodecanoyl-CoA + NAD+ <=> 3-Oxododecanoyl-CoA + NADH + H+ (R04741, EC 1.1.1.35). Catalysed by 3-hydroxyacyl-CoA dehydrogenase / enoyl-CoA hydratase / 3-hydroxybutyryl-CoA epimerase: BF3285c2_0333.
trans-Dec-2-enoyl-CoA <=> (S)-Hydroxydecanoyl-CoA. (S)-Hydroxydecanoyl-CoA <=> trans-Dec-2-enoyl-CoA + H2O (R04744, EC 4.2.1.17). Catalysed by enoyl-CoA hydratase: BF3285c1_0872, BF3285c2_0896; 3-hydroxyacyl-CoA dehydrogenase / enoyl-CoA hydratase / 3-hydroxybutyryl-CoA epimerase: BF3285c2_0333.
trans-Oct-2-enoyl-CoA <=> (S)-3-Hydroxyoctanoyl-CoA. (S)-3-Hydroxyoctanoyl-CoA <=> trans-Oct-2-enoyl-CoA + H2O (R04746, EC 4.2.1.17). Catalysed by enoyl-CoA hydratase: BF3285c1_0872, BF3285c2_0896; 3-hydroxyacyl-CoA dehydrogenase / enoyl-CoA hydratase / 3-hydroxybutyryl-CoA epimerase: BF3285c2_0333.
(S)-3-Hydroxyoctanoyl-CoA <=> 3-Oxooctanoyl-CoA. (S)-3-Hydroxyoctanoyl-CoA + NAD+ <=> 3-Oxooctanoyl-CoA + NADH + H+ (R04745, EC 1.1.1.35). Catalysed by 3-hydroxyacyl-CoA dehydrogenase / enoyl-CoA hydratase / 3-hydroxybutyryl-CoA epimerase: BF3285c2_0333.
Hexanoyl-CoA => trans-Hex-2-enoyl-CoA. Hexanoyl-CoA + FAD <=> trans-Hex-2-enoyl-CoA + FADH2 (R04751, EC 1.3.8.1). Catalysed by butyryl-CoA dehydrogenase: BF3285c2_0003, BF3285c2_1042.
trans-Hex-2-enoyl-CoA <=> (S)-Hydroxyhexanoyl-CoA. (S)-Hydroxyhexanoyl-CoA <=> trans-Hex-2-enoyl-CoA + H2O (R04749, EC 4.2.1.17). Catalysed by enoyl-CoA hydratase: BF3285c1_0872, BF3285c2_0896; 3-hydroxyacyl-CoA dehydrogenase / enoyl-CoA hydratase / 3-hydroxybutyryl-CoA epimerase: BF3285c2_0333.
(S)-Hydroxyhexanoyl-CoA <=> 3-Oxohexanoyl-CoA. (S)-Hydroxyhexanoyl-CoA + NAD+ <=> 3-Oxohexanoyl-CoA + NADH + H+ (R04748, EC 1.1.1.35). Catalysed by 3-hydroxyacyl-CoA dehydrogenase / enoyl-CoA hydratase / 3-hydroxybutyryl-CoA epimerase: BF3285c2_0333.
3-Oxohexanoyl-CoA <=> Butanoyl-CoA + Acetyl-CoA. Acetyl-CoA + Butanoyl-CoA <=> CoA + 3-Oxohexanoyl-CoA (R01177, EC 2.3.1.9). Catalysed by acetyl-CoA C-acetyltransferase: BF3285c1_1093, BF3285c2_0004, BF3285c2_0334, BF3285c2_1043.
Butanoyl-CoA <=> Crotonoyl-CoA. Butanoyl-CoA + FAD <=> FADH2 + Crotonoyl-CoA (R01175, EC 1.3.8.1). Catalysed by butyryl-CoA dehydrogenase: BF3285c2_0003, BF3285c2_1042.
Crotonoyl-CoA <=> (S)-3-Hydroxybutanoyl-CoA. (S)-3-Hydroxybutanoyl-CoA <=> Crotonoyl-CoA + H2O (R03026, EC 4.2.1.17). Catalysed by enoyl-CoA hydratase: BF3285c1_0872, BF3285c2_0896; 3-hydroxyacyl-CoA dehydrogenase / enoyl-CoA hydratase / 3-hydroxybutyryl-CoA epimerase: BF3285c2_0333.
(S)-3-Hydroxybutanoyl-CoA <=> Acetoacetyl-CoA. (S)-3-Hydroxybutanoyl-CoA + NAD+ <=> Acetoacetyl-CoA + NADH + H+ (R01975, EC 1.1.1.35). Catalysed by 3-hydroxyacyl-CoA dehydrogenase / enoyl-CoA hydratase / 3-hydroxybutyryl-CoA epimerase: BF3285c2_0333.
Acetoacetyl-CoA <=> Acetyl-CoA. 2 Acetyl-CoA <=> CoA + Acetoacetyl-CoA (R00238, EC 2.3.1.9). Catalysed by acetyl-CoA C-acetyltransferase: BF3285c1_1093, BF3285c2_0004, BF3285c2_0334, BF3285c2_1043.
Hexadecanoic acid => Palmitoyl-CoA. ATP + Hexadecanoic acid + CoA <=> AMP + Palmitoyl-CoA + Diphosphate (R01280, EC 6.2.1.3). Catalysed by long-chain-fatty-acid---CoA ligase: BF3285c1_0396.
Hexadecanoyl-[acp] => 3-Oxostearoyl-[acp]. Hexadecanoyl-[acp] + Malonyl-[acyl-carrier protein] <=> 3-Oxostearoyl-[acp] + Acyl-carrier protein + CO2 (R07762, EC 2.3.1.179, 2.3.1.41). Catalysed by 3-oxoacyl-[acyl-carrier-protein] synthase I: BF3285c1_0859; 3-oxoacyl-[acyl-carrier-protein] synthase II: BF3285c1_1353, BF3285c1_1644, BF3285c1_1645.
3-Oxostearoyl-[acp] => (3R)-3-Hydroxyoctadecanoyl-[acyl-carrier protein]. 3-Oxostearoyl-[acp] + NADPH + H+ <=> (3R)-3-Hydroxyoctadecanoyl-[acyl-carrier protein] + NADP+ (R07763, EC 1.1.1.100). Catalysed by 3-oxoacyl-[acyl-carrier protein] reductase: BF3285c1_1351, BF3285c2_0311, BF3285c2_0542, BF3285c2_0766.
(3R)-3-Hydroxyoctadecanoyl-[acyl-carrier protein] => (2E)-Octadecenoyl-[acp]. (3R)-3-Hydroxyoctadecanoyl-[acyl-carrier protein] <=> (2E)-Octadecenoyl-[acp] + H2O (R07764, EC 2.3.1.-, 4.2.1.-). Catalysed by 3-hydroxyacyl-[acyl-carrier-protein] dehydratase: fabZ.
(2E)-Octadecenoyl-[acp] => Octadecanoyl-[acyl-carrier protein]. (2E)-Octadecenoyl-[acp] + NADH + H+ <=> Octadecanoyl-[acyl-carrier protein] + NAD+ (R07765, EC 1.3.1.9). Catalysed by enoyl-[acyl-carrier protein] reductase I: BF3285c1_0858, BF3285c1_1312.

Modules complete in this genome
beta-Oxidation, acyl-CoA synthesis (M00086)
Fatty acid biosynthesis, initiation (M00082)
Fatty acid biosynthesis, elongation (M00083)
